bsubtilis (hollowjellyfish0405/GEM-Analysis-gapseq-AlphaGEM-Zebrafish): acetylene degradation
Organism: an organism or community that the file does not name
21 reactions and 6 genes.

1. ATP:acetate phosphotransferase (rxn00225_c0), EC 2.7.2.1
   ATP + Acetate ⇌ ADP + Acetylphosphate  (cytosol)
   Genes: sp_P37877_P37877

2. acetyl-CoA:phosphate acetyltransferase (rxn00173_c0), EC 2.3.1.8
   Phosphate + Acetyl-CoA ⇌ CoA + Acetylphosphate  (cytosol)
   Genes: sp_P39646_P39646

3. Ethanol:NAD+ oxidoreductase (rxn00543_c0), EC 1.1.1.1
   NAD + Ethanol ⇌ H+ + NADH + Acetaldehyde  (cytosol)
   Genes: sp_C0SPA5_C0SPA5 or sp_P71017_P71017

4. acetaldehyde:NAD+ oxidoreductase (CoA-acetylating) (rxn00171_c0), EC 1.2.1.10
   NAD + CoA + Acetaldehyde ⇌ H+ + NADH + Acetyl-CoA  (cytosol)

5. Glycerol:NAD+ oxidoreductase (rxn00763_c0), EC 1.1.1.21, 1.1.1.139
   NAD + Glycerol ⇌ H+ + NADH + D-Glyceraldehyde  (cytosol)
   Genes: sp_C0SPA5_C0SPA5 or sp_O32210_O32210 or sp_O34678_O34678 or sp_P71017_P71017

6. butanal:NAD+ oxidoreductase (CoA-acylating) (rxn00869_c0), EC 1.2.1.10
   NAD + CoA + Butanal ⇌ H+ + NADH + Butyryl-CoA  (cytosol)

7. Retinol:NAD+ oxidoreductase (rxn01530_c0), EC 1.1.1.1
   NAD + Retinol ⇌ H+ + NADH + Retinal  (cytosol)
   Genes: sp_C0SPA5_C0SPA5 or sp_P71017_P71017

8. Propane-1,3-diol:NAD+ 1-oxidoreductase (rxn01710_c0), EC 1.1.1.202
   H+ + NADH + Propanal ⇌ NAD + Optal  (cytosol)
   Genes: sp_C0SPA5_C0SPA5 or sp_P71017_P71017

9. Phenylethylalcohol:NAD+ oxidoreductase (rxn01902_c0), EC 1.1.1.1
   NAD + 2-phenylethanol ⇌ H+ + NADH + alpha-Tolualdehyde  (cytosol)
   Genes: sp_C0SPA5_C0SPA5 or sp_P71017_P71017

10. 4-Hydroxyphenylethanol:NAD+ oxidoreductase (rxn02996_c0), EC 1.1.1.1
   NAD + Tyrosol ⇌ H+ + NADH + 4-Hydroxyphenylacetaldehyde  (cytosol)
   Genes: sp_C0SPA5_C0SPA5 or sp_P71017_P71017

11. rxn03282 (rxn03282_c0), EC 1.1.1.1
   NAD + 5beta-Cholestane-3alpha,7alpha,26-triol ⇌ H+ + NADH + 3alpha,7alpha-Dihydroxy-5beta-cholestan-26-al  (cytosol)
   Genes: sp_C0SPA5_C0SPA5 or sp_P71017_P71017

12. 3,4-Dihydroxyphenylethyleneglycol:NAD+ oxidoreductase (rxn03333_c0), EC 1.1.1.1
   NAD + 3,4-Dihydroxyphenylethyleneglycol ⇌ H+ + NADH + 3,4-Dihydroxymandelaldehyde  (cytosol)
   Genes: sp_C0SPA5_C0SPA5 or sp_P71017_P71017

13. 3-Methylbutanol:NAD(P) oxidoreductase (rxn03955_c0), EC 1.1.1.1
   NAD + Isoamyl alcohol ⇌ H+ + NADH + 3-Methylbutanal  (cytosol)
   Genes: sp_C0SPA5_C0SPA5 or sp_P71017_P71017

14. 1-hydroxymethylnaphthalene:NAD+ oxidoreductase (rxn04726_c0), EC 1.1.1.1
   NAD + 1-Naphthalenemethanol ⇌ H+ + NADH + 1-Naphthaldehyde  (cytosol)
   Genes: sp_C0SPA5_C0SPA5 or sp_P71017_P71017

15. (2-naphthyl)methanol:NAD+ oxidoreductase (rxn04736_c0), EC 1.1.1.1
   NAD + (2-Naphthyl)methanol ⇌ H+ + NADH + 2-Naphthaldehyde  (cytosol)
   Genes: sp_C0SPA5_C0SPA5 or sp_P71017_P71017

16. Trichloroethanol:NAD+ oxidoreductase (rxn04908_c0), EC 1.1.1.1
   H+ + NADH + Chloral hydrate → H2O + NAD + Trichloroethanol  (cytosol)
   Genes: sp_C0SPA5_C0SPA5 or sp_P71017_P71017

17. alcophosphamide:NAD+ oxidoreductase (rxn11809_c0), EC 1.1.1.1
   H+ + NADH + Aldophosphamide ⇌ NAD + Alcophosphamide  (cytosol)
   Genes: sp_C0SPA5_C0SPA5 or sp_P71017_P71017

18. 2-phenyl-1,3-propanediol monocarbamate:NAD+ oxidoreductase (rxn11834_c0), EC 1.1.1.1
   NAD + 2-Phenyl-1,3-propanediol monocarbamate ⇌ H+ + NADH + 3-Carbamoyl-2-phenylpropionaldehyde  (cytosol)
   Genes: sp_C0SPA5_C0SPA5 or sp_P71017_P71017

19. 4-hydroxy-5-phenyltetrahydro-1,3-oxazin-2-one:NAD+ oxidoreductase (rxn11838_c0), EC 1.1.1.1
   NAD + 4-Hydroxy-5-phenyltetrahydro-1,3-oxazin-2-one ⇌ H+ + NADH + 5-Phenyl-1,3-oxazinane-2,4-dione  (cytosol)
   Genes: sp_C0SPA5_C0SPA5 or sp_P71017_P71017

20. trans-3-Chloro-2-propene-1-ol:NAD+ oxidoreductase (rxn14054_c0), EC 1.1.1.1
   NAD + trans-3-Chloro-2-propene-1-ol ⇌ H+ + NADH + 3-Chloroallyl aldehyde  (cytosol)
   Genes: sp_C0SPA5_C0SPA5 or sp_P71017_P71017

21. cis-3-Chloro-2-propene-1-ol:NAD+ oxidoreductase (rxn14089_c0), EC 1.1.1.1
   NAD + cis-3-Chloro-2-propene-1-ol ⇌ H+ + NADH + cis-3-Chloroallyl aldehyde  (cytosol)
   Genes: sp_C0SPA5_C0SPA5 or sp_P71017_P71017